A KEGG organism pathway
Organism: Methylocystis rosea (Prokaryotes > Bacteria > Alphaproteobacteria > Methylocystis)
Projected from a reference pathway through KEGG orthologs, so not all of it need apply to this organism.

Reaction sequence 1
Step 1: Glycine => L-Serine. 5,10-Methylenetetrahydrofolate + Glycine + H2O <=> Tetrahydrofolate + L-Serine (R00945, EC 2.1.2.1). Catalysed by glycine hydroxymethyltransferase: EHO51_05630, EHO51_08105.
Step 2: L-Serine => Hydroxypyruvate. L-Serine + Glyoxylate <=> Hydroxypyruvate + Glycine (R00588, EC 2.6.1.45). Catalysed by alanine-glyoxylate transaminase / serine-glyoxylate transaminase / serine-pyruvate transaminase: EHO51_12220.
Step 3: Hydroxypyruvate => D-Glycerate. D-Glycerate + NAD+ <=> Hydroxypyruvate + NADH + H+ (R01388, EC 1.1.1.29). Catalysed by glycerate dehydrogenase: EHO51_12215.
Step 4: D-Glycerate => 2-Phospho-D-glycerate. D-Glycerate + ATP <=> 2-Phospho-D-glycerate + ADP (R08572, EC 2.7.1.165). Catalysed by glycerate 2-kinase: EHO51_12170.
Step 5: 2-Phospho-D-glycerate <=> Phosphoenolpyruvate. 2-Phospho-D-glycerate <=> Phosphoenolpyruvate + H2O (R00658, EC 4.2.1.11). Catalysed by enolase 1/2/3: EHO51_02625, EHO51_18360.
Step 6: Phosphoenolpyruvate => Oxaloacetate. Orthophosphate + Oxaloacetate <=> H2O + Phosphoenolpyruvate + CO2 (R00345, EC 4.1.1.31). Catalysed by phosphoenolpyruvate carboxylase: EHO51_00335, EHO51_12190.
Step 7: Oxaloacetate <=> (S)-Malate. (S)-Malate + NAD+ <=> Oxaloacetate + NADH + H+ (R00342, EC 1.1.1.37). Catalysed by malate dehydrogenase: mdh (EHO51_01155).
Step 8: (S)-Malate => L-Malyl-CoA. ATP + (S)-Malate + CoA <=> ADP + Orthophosphate + L-Malyl-CoA (R01256, EC 6.2.1.9). Catalysed by malate-CoA ligase subunit alpha: sucD (EHO51_12195); malate-CoA ligase subunit beta: EHO51_12200.
Step 9: L-Malyl-CoA <=> Glyoxylate. L-Malyl-CoA <=> Acetyl-CoA + Glyoxylate (R00473, EC 4.1.3.24). Catalysed by malyl-CoA/(S)-citramalyl-CoA lyase: EHO51_12185, EHO51_15075.
Step 10: Glyoxylate => Glycine. Reaction R00588 (EHO51_12220), as in step 2 of reaction sequence 1.

Reaction sequence 2
Step 1: Acetyl-CoA + Oxaloacetate <=> Citrate. Citrate + CoA <=> Acetyl-CoA + H2O + Oxaloacetate (R00351, EC 2.3.3.1). Catalysed by citrate synthase: EHO51_07570.
Step 2: Citrate => Isocitrate. Citrate <=> cis-Aconitate + H2O (R01325, EC 4.2.1.3). Catalysed by aconitate hydratase A / 2-methylisocitrate dehydratase: acnA (EHO51_14770). Then: Isocitrate <=> cis-Aconitate + H2O (R01900, EC 4.2.1.3). Catalysed by aconitate hydratase A / 2-methylisocitrate dehydratase: acnA. Alternatively: Citrate <=> Isocitrate (R01324, EC 4.2.1.3). Catalysed by aconitate hydratase A / 2-methylisocitrate dehydratase: acnA.
Step 3: Isocitrate => 2-Oxoglutarate. Isocitrate + NADP+ <=> Oxalosuccinate + NADPH + H+ (R01899, EC 1.1.1.42). Catalysed by isocitrate dehydrogenase: EHO51_04725. Then: Oxalosuccinate <=> 2-Oxoglutarate + CO2 (R00268, EC 1.1.1.42). Catalysed by isocitrate dehydrogenase: EHO51_04725. Alternatively: Isocitrate + NADP+ <=> 2-Oxoglutarate + CO2 + NADPH + H+ (R00267, EC 1.1.1.42). Catalysed by isocitrate dehydrogenase: EHO51_04725.
Step 4: 2-Oxoglutarate + Enzyme N6-(lipoyl)lysine => [Dihydrolipoyllysine-residue succinyltransferase] S-succinyldihydrolipoyllysine. 2-Oxoglutarate + Thiamin diphosphate <=> 3-Carboxy-1-hydroxypropyl-ThPP + CO2 (R00621, EC 1.2.4.2). Catalysed by 2-oxoglutarate dehydrogenase E1 component: EHO51_15290. Then: 3-Carboxy-1-hydroxypropyl-ThPP + Enzyme N6-(lipoyl)lysine <=> [Dihydrolipoyllysine-residue succinyltransferase] S-succinyldihydrolipoyllysine + Thiamin diphosphate (R03316, EC 1.2.4.2). Catalysed by 2-oxoglutarate dehydrogenase E1 component: EHO51_15290. Alternatively: 2-Oxoglutarate + Enzyme N6-(lipoyl)lysine <=> [Dihydrolipoyllysine-residue succinyltransferase] S-succinyldihydrolipoyllysine + CO2 (R01700, EC 1.2.4.2). Catalysed by 2-oxoglutarate dehydrogenase E1 component: EHO51_15290.
Step 5: [Dihydrolipoyllysine-residue succinyltransferase] S-succinyldihydrolipoyllysine => Succinyl-CoA + Enzyme N6-(dihydrolipoyl)lysine. Succinyl-CoA + Enzyme N6-(dihydrolipoyl)lysine <=> CoA + [Dihydrolipoyllysine-residue succinyltransferase] S-succinyldihydrolipoyllysine (R02570, EC 2.3.1.61). Catalysed by 2-oxoglutarate dehydrogenase E2 component (dihydrolipoamide succinyltransferase): odhB (EHO51_15285).
Step 6: Enzyme N6-(dihydrolipoyl)lysine => Enzyme N6-(lipoyl)lysine. Enzyme N6-(dihydrolipoyl)lysine + NAD+ <=> Enzyme N6-(lipoyl)lysine + NADH + H+ (R07618, EC 1.8.1.4). Catalysed by dihydrolipoyl dehydrogenase: EHO51_02715, lpdA (EHO51_10985).
Step 7: Succinyl-CoA <=> Succinate. ATP + Succinate + CoA <=> ADP + Orthophosphate + Succinyl-CoA (R00405, EC 6.2.1.5). Catalysed by succinyl-CoA synthetase alpha subunit: sucD (EHO51_15295); succinyl-CoA synthetase beta subunit: EHO51_01750.
Step 8: Succinate <=> Fumarate. Quinone + Succinate <=> Hydroquinone + Fumarate (R02164, EC 1.3.5.1). Catalysed by succinate dehydrogenase flavoprotein subunit: EHO51_03910; succinate dehydrogenase iron-sulfur subunit: EHO51_03915; succinate dehydrogenase cytochrome b subunit: sdhC (EHO51_03900); succinate dehydrogenase membrane anchor subunit: sdhD (EHO51_03905).
Step 9: Fumarate <=> (S)-Malate. (S)-Malate <=> Fumarate + H2O (R01082, EC 4.2.1.2). Catalysed by fumarate hydratase, class II: fumC (EHO51_14390).
Step 10: (S)-Malate <=> Oxaloacetate. Reaction R00342 (mdh), as in step 7 of reaction sequence 1.

Reaction sequence 3
Step 1: Glycerone phosphate <=> D-Glyceraldehyde 3-phosphate. D-Glyceraldehyde 3-phosphate <=> Glycerone phosphate (R01015, EC 5.3.1.1). Catalysed by triosephosphate isomerase (TIM): EHO51_08705.
Step 2: D-Glyceraldehyde 3-phosphate <=> 3-Phospho-D-glyceroyl phosphate. D-Glyceraldehyde 3-phosphate + Orthophosphate + NAD+ <=> 3-Phospho-D-glyceroyl phosphate + NADH + H+ (R01061, EC 1.2.1.12). Catalysed by glyceraldehyde 3-phosphate dehydrogenase (phosphorylating): gap (EHO51_14055).
Step 3: 3-Phospho-D-glyceroyl phosphate <=> 3-Phospho-D-glycerate. ATP + 3-Phospho-D-glycerate <=> ADP + 3-Phospho-D-glyceroyl phosphate (R01512, EC 2.7.2.3). Catalysed by phosphoglycerate kinase: EHO51_14050.
Step 4: 3-Phospho-D-glycerate <=> 2-Phospho-D-glycerate. 2-Phospho-D-glycerate <=> 3-Phospho-D-glycerate (R01518, EC 5.4.2.11). Catalysed by 2,3-bisphosphoglycerate-dependent phosphoglycerate mutase: EHO51_06510; 2,3-bisphosphoglycerate-dependent phosphoglycerate mutase: EHO51_15090.
Step 5: 2-Phospho-D-glycerate <=> Phosphoenolpyruvate. Reaction R00658 (EHO51_02625, EHO51_18360), as in step 5 of reaction sequence 1.
Step 6: Phosphoenolpyruvate => Pyruvate. ATP + Pyruvate <=> ADP + Phosphoenolpyruvate (R00200, EC 2.7.1.40). Catalysed by pyruvate kinase: pyk (EHO51_08460).

Reaction sequence 4
Step 1: Glycine + Lipoylprotein <=> [Protein]-S8-aminomethyldihydrolipoyllysine + CO2 (R03425, EC 1.4.4.2). Catalysed by glycine cleavage system P protein (glycine dehydrogenase) subunit 1: EHO51_15055; glycine cleavage system P protein (glycine dehydrogenase) subunit 2: EHO51_15050.
Step 2: [Protein]-S8-aminomethyldihydrolipoyllysine + Tetrahydrofolate <=> Dihydrolipoylprotein + 5,10-Methylenetetrahydrofolate + Ammonia (R04125, EC 2.1.2.10). Catalysed by glycine cleavage system T protein (aminomethyltransferase): gcvT (EHO51_15065).
Step 3: Dihydrolipoylprotein => Lipoylprotein. Dihydrolipoylprotein + NAD+ <=> Lipoylprotein + NADH + H+ (R03815, EC 1.8.1.4). Catalysed by dihydrolipoyl dehydrogenase: EHO51_02715, lpdA.
Step 4: From the substrate of step 2: Glycine + Tetrahydrofolate => Ammonia + 5,10-Methylenetetrahydrofolate. Glycine + Tetrahydrofolate + NAD+ <=> 5,10-Methylenetetrahydrofolate + Ammonia + CO2 + NADH + H+ (R01221, EC 1.4.1.27). Catalysed by glycine cleavage system P protein (glycine dehydrogenase) subunit 1: EHO51_15055; glycine cleavage system P protein (glycine dehydrogenase) subunit 2: EHO51_15050; dihydrolipoyl dehydrogenase: EHO51_02715, lpdA; glycine cleavage system T protein (aminomethyltransferase): gcvT; glycine cleavage system H protein: gcvH (EHO51_15060).

Reaction sequence 5
Step 1: 3-Phospho-D-glycerate => 3-Phosphonooxypyruvate. 3-Phospho-D-glycerate + NAD+ <=> 3-Phosphonooxypyruvate + NADH + H+ (R01513, EC 1.1.1.95). Catalysed by D-3-phosphoglycerate dehydrogenase / 2-oxoglutarate reductase: EHO51_13175.
Step 2: 3-Phosphonooxypyruvate => O-Phospho-L-serine. O-Phospho-L-serine + 2-Oxoglutarate <=> 3-Phosphonooxypyruvate + L-Glutamate (R04173, EC 2.6.1.52). Catalysed by phosphoserine aminotransferase: EHO51_13160.
Step 3: O-Phospho-L-serine => L-Serine. O-Phospho-L-serine + H2O <=> L-Serine + Orthophosphate (R00582, EC 3.1.3.3). Catalysed by phosphoserine phosphatase: serB (EHO51_07785).

Reaction sequence 6
Step 1: Propanoyl-CoA => (S)-Methylmalonyl-CoA. ATP + Propanoyl-CoA + HCO3- <=> ADP + Orthophosphate + (S)-Methylmalonyl-CoA (R01859, EC 6.4.1.3). Catalysed by propionyl-CoA carboxylase alpha subunit: EHO51_03805; propionyl-CoA carboxylase beta subunit: EHO51_09880, EHO51_19130.
Step 2: (S)-Methylmalonyl-CoA => (R)-Methylmalonyl-CoA. (R)-Methylmalonyl-CoA <=> (S)-Methylmalonyl-CoA (R02765, EC 5.1.99.1). Catalysed by methylmalonyl-CoA/ethylmalonyl-CoA epimerase: mce (EHO51_12370).
Step 3: (R)-Methylmalonyl-CoA <=> Succinyl-CoA (R00833, EC 5.4.99.2). Catalysed by methylmalonyl-CoA mutase: EHO51_09780, EHO51_10705.

Reaction sequence 7
Step 1: L-Serine => O-Acetyl-L-serine. L-Serine + Acetyl-CoA <=> O-Acetyl-L-serine + CoA (R00586, EC 2.3.1.30). Catalysed by serine O-acetyltransferase: EHO51_01680, cysE (EHO51_03170), cysE (EHO51_11475), cysE (EHO51_16915).
Step 2: O-Acetyl-L-serine + Hydrogen sulfide => L-Cysteine. O-Acetyl-L-serine + Hydrogen sulfide <=> L-Cysteine + Acetate (R00897, EC 2.5.1.47). Catalysed by cysteine synthase: cysK (EHO51_06245), EHO51_06655.

Reaction sequence 8
Step 1: Acetyl-CoA <=> Acetyl phosphate. Acetyl-CoA + Orthophosphate <=> CoA + Acetyl phosphate (R00230, EC 2.3.1.8). Catalysed by phosphate acetyltransferase: EHO51_02330.
Step 2: Acetyl phosphate <=> Acetate. ATP + Acetate <=> ADP + Acetyl phosphate (R00315, EC 2.7.2.1). Catalysed by acetate kinase: EHO51_05920, EHO51_07345.

Reaction sequence 9
Step 1: Methane => Methanol. Methane + Hydroquinone + Oxygen <=> Methanol + Quinone + H2O (R09518, EC 1.14.18.3). Catalysed by methane monooxygenase subunit A: EHO51_01980, EHO51_08605; methane/ammonia monooxygenase subunit B: EHO51_01985, EHO51_08600; methane/ammonia monooxygenase subunit C: EHO51_01975, EHO51_04955, EHO51_08610, EHO51_09665, EHO51_20155.
Step 2: Methanol => Formaldehyde. Methanol + 2 Ferricytochrome cL <=> Formaldehyde + 2 Ferrocytochrome cL + 2 H+ (R01146, EC 1.1.2.7). Catalysed by methanol dehydrogenase (cytochrome c) subunit 1: EHO51_16425; methanol dehydrogenase (cytochrome c) subunit 2: EHO51_16440.

Reaction sequence 10
Step 1: (S)-Malate <=> Pyruvate + CO2. (S)-Malate + NADP+ <=> Pyruvate + CO2 + NADPH + H+ (R00216, EC 1.1.1.40). Catalysed by malate dehydrogenase (oxaloacetate-decarboxylating)(NADP+): EHO51_14315.
Step 2: Pyruvate => Phosphoenolpyruvate. ATP + Pyruvate + Orthophosphate <=> AMP + Phosphoenolpyruvate + Diphosphate (R00206, EC 2.7.9.1). Catalysed by pyruvate, orthophosphate dikinase: EHO51_12050.

Reaction sequence 11 (genes listed for only part of it)
Step 1: Acetyl-CoA <=> Acetoacetyl-CoA. 2 Acetyl-CoA <=> CoA + Acetoacetyl-CoA (R00238, EC 2.3.1.9). Catalysed by acetyl-CoA C-acetyltransferase: EHO51_03030, EHO51_10635, EHO51_11170.
Step 2: Acetoacetyl-CoA <=> (R)-3-Hydroxybutanoyl-CoA. (R)-3-Hydroxybutanoyl-CoA + NADP+ <=> Acetoacetyl-CoA + NADPH + H+ (R01977, EC 1.1.1.36). Catalysed by acetoacetyl-CoA reductase: phbB (EHO51_03025).
Step 3: (R)-3-Hydroxybutanoyl-CoA <=> Crotonoyl-CoA. (R)-3-Hydroxybutanoyl-CoA <=> Crotonoyl-CoA + H2O (R03027, EC 4.2.1.55). Catalysed by 3-hydroxybutyryl-CoA dehydratase: EHO51_14680.
Step 4: Crotonoyl-CoA => (2S)-Ethylmalonyl-CoA. (2S)-Ethylmalonyl-CoA + NADP+ <=> Crotonoyl-CoA + CO2 + NADPH + H+ (R09291, EC 1.3.1.85). Catalysed by crotonyl-CoA carboxylase/reductase: ccrA (EHO51_03605), ccrA (EHO51_15500), ccrA (EHO51_19170).
Step 5: (2S)-Ethylmalonyl-CoA <=> (2R)-Ethylmalonyl-CoA (R09979, EC 5.1.99.1). Catalysed by methylmalonyl-CoA/ethylmalonyl-CoA epimerase: mce.
Step 6: (2R)-Ethylmalonyl-CoA <=> (2S)-Methylsuccinyl-CoA (R09292, EC 5.4.99.63). Catalysed by ethylmalonyl-CoA mutase: EHO51_15485.
Step 7: (2S)-Methylsuccinyl-CoA => 2-Methylfumaryl-CoA. (2S)-Methylsuccinyl-CoA + Electron-transferring flavoprotein <=> 2-Methylfumaryl-CoA + Reduced electron-transferring flavoprotein (R09293, EC 1.3.8.12). Catalysed by (2S)-methylsuccinyl-CoA dehydrogenase: EHO51_15530.
Step 8: 2-Methylfumaryl-CoA <=> L-erythro-3-Methylmalyl-CoA. L-erythro-3-Methylmalyl-CoA <=> 2-Methylfumaryl-CoA + H2O (R05076, EC 4.2.1.148). Catalysed by 2-methylfumaryl-CoA hydratase: EHO51_06320.
Step 9: L-erythro-3-Methylmalyl-CoA <=> Propanoyl-CoA + Glyoxylate. Propanoyl-CoA + Glyoxylate <=> L-erythro-3-Methylmalyl-CoA (R00934, EC 4.1.3.24). Catalysed by malyl-CoA/(S)-citramalyl-CoA lyase: EHO51_12185, EHO51_15075.
Step 10: Glyoxylate <=> L-Malyl-CoA. Reaction R00473 (EHO51_12185, EHO51_15075), as in step 9 of reaction sequence 1.
Step 11: L-Malyl-CoA => (S)-Malate. Reaction R10612. No gene is listed for this step.
Step 12: From the product of step 9: Propanoyl-CoA => (S)-Methylmalonyl-CoA. Reaction R01859 (EHO51_03805, EHO51_09880, EHO51_19130), as in step 1 of reaction sequence 6.
Step 13: (S)-Methylmalonyl-CoA => (R)-Methylmalonyl-CoA. Reaction R02765 (mce), as in step 2 of reaction sequence 6.
Step 14: (R)-Methylmalonyl-CoA => Succinyl-CoA. Reaction R00833 (EHO51_09780, EHO51_10705), as in step 3 of reaction sequence 6.

Reaction sequence 12 (genes listed for only part of it)
Step 1: CO2 + D-Ribulose 1,5-bisphosphate => 3-Phospho-D-glycerate. Reaction R00024. No gene is listed for this step.
Step 2: 3-Phospho-D-glycerate <=> 3-Phospho-D-glyceroyl phosphate. Reaction R01512 (EHO51_14050), as in step 3 of reaction sequence 3.
Step 3: 3-Phospho-D-glyceroyl phosphate <=> D-Glyceraldehyde 3-phosphate. Reaction R01061 (gap), as in step 2 of reaction sequence 3.
Step 4: D-Glyceraldehyde 3-phosphate <=> Glycerone phosphate. Reaction R01015 (EHO51_08705), as in step 1 of reaction sequence 3.
Step 5: D-Glyceraldehyde 3-phosphate + Glycerone phosphate <=> D-Fructose 1,6-bisphosphate. D-Fructose 1,6-bisphosphate <=> Glycerone phosphate + D-Glyceraldehyde 3-phosphate (R01068, EC 4.1.2.13). Catalysed by fructose-bisphosphate aldolase, class II: EHO51_00055; fructose-bisphosphate aldolase, class I: EHO51_18675.
Step 6: D-Fructose 1,6-bisphosphate => D-Fructose 6-phosphate. D-Fructose 1,6-bisphosphate + H2O <=> D-Fructose 6-phosphate + Orthophosphate (R00762, EC 3.1.3.11). Catalysed by fructose-1,6-bisphosphatase II / sedoheptulose-1,7-bisphosphatase: glpX (EHO51_07230).
Step 7: D-Fructose 6-phosphate + D-Glyceraldehyde 3-phosphate <=> D-Erythrose 4-phosphate + D-Xylulose 5-phosphate (R01067, EC 2.2.1.1). Catalysed by transketolase: tkt (EHO51_00050).
Step 8: D-Erythrose 4-phosphate + Glycerone phosphate => Sedoheptulose 1,7-bisphosphate. Sedoheptulose 1,7-bisphosphate <=> Glycerone phosphate + D-Erythrose 4-phosphate (R01829, EC 4.1.2.13). Catalysed by fructose-bisphosphate aldolase, class II: EHO51_00055; fructose-bisphosphate aldolase, class I: EHO51_18675.
Step 9: From the product of step 7: D-Erythrose 4-phosphate + D-Fructose 6-phosphate <=> Sedoheptulose 7-phosphate + D-Glyceraldehyde 3-phosphate. Reaction R08575. No gene is listed for this step.
Step 10: From the product of step 8: Sedoheptulose 1,7-bisphosphate => Sedoheptulose 7-phosphate. Sedoheptulose 1,7-bisphosphate + H2O <=> Sedoheptulose 7-phosphate + Orthophosphate (R01845, EC 3.1.3.11, 3.1.3.37). Catalysed by fructose-1,6-bisphosphatase II / sedoheptulose-1,7-bisphosphatase: glpX.
Step 11: Sedoheptulose 7-phosphate + D-Glyceraldehyde 3-phosphate <=> D-Ribose 5-phosphate + D-Xylulose 5-phosphate (R01641, EC 2.2.1.1). Catalysed by transketolase: tkt.
Step 12: D-Ribose 5-phosphate <=> D-Ribulose 5-phosphate (R01056, EC 5.3.1.6). Catalysed by ribose 5-phosphate isomerase A: rpiA (EHO51_12315).
Step 13: From the product of step 11: D-Xylulose 5-phosphate <=> D-Ribulose 5-phosphate. D-Ribulose 5-phosphate <=> D-Xylulose 5-phosphate (R01529, EC 5.1.3.1). Catalysed by ribulose-phosphate 3-epimerase: EHO51_00060.
Step 14: D-Ribulose 5-phosphate => D-Ribulose 1,5-bisphosphate. ATP + D-Ribulose 5-phosphate <=> ADP + D-Ribulose 1,5-bisphosphate (R01523, EC 2.7.1.19). Catalysed by phosphoribulokinase: EHO51_00045.

Reaction sequence 13 (genes listed for only part of it)
Step 1: Acetyl-CoA => Malonyl-CoA. ATP + Acetyl-CoA + HCO3- <=> ADP + Orthophosphate + Malonyl-CoA (R00742, EC 6.4.1.2). Catalysed by acetyl-CoA carboxylase, biotin carboxylase subunit: accC (EHO51_04270); acetyl-CoA carboxylase carboxyl transferase subunit alpha: EHO51_03240; acetyl-CoA carboxylase carboxyl transferase subunit beta: EHO51_11390; acetyl-CoA carboxylase biotin carboxyl carrier protein: accB (EHO51_04275).
Step 2: Malonyl-CoA => 3-Oxopropanoate. Reaction R00740. No gene is listed for this step.
Step 3: 3-Oxopropanoate => 3-Hydroxypropanoate. Reaction R09289. No gene is listed for this step.
Step 4: 3-Hydroxypropanoate => 3-Hydroxypropionyl-CoA. Reaction R09286. No gene is listed for this step.
Step 5: 3-Hydroxypropionyl-CoA => Propenoyl-CoA. 3-Hydroxypropionyl-CoA <=> Propenoyl-CoA + H2O (R03045, EC 4.2.1.17). Catalysed by 3-hydroxyacyl-CoA dehydrogenase / enoyl-CoA hydratase / 3-hydroxybutyryl-CoA epimerase: EHO51_10640.
Step 6: Propenoyl-CoA => Propanoyl-CoA. Reaction R00919. No gene is listed for this step.
Step 7: Propanoyl-CoA => (S)-Methylmalonyl-CoA. Reaction R01859 (EHO51_03805, EHO51_09880, EHO51_19130), as in step 1 of reaction sequence 6.
Step 8: (S)-Methylmalonyl-CoA => (R)-Methylmalonyl-CoA. Reaction R02765 (mce), as in step 2 of reaction sequence 6.
Step 9: (R)-Methylmalonyl-CoA => Succinyl-CoA. Reaction R00833 (EHO51_09780, EHO51_10705), as in step 3 of reaction sequence 6.
Step 10: Succinyl-CoA <=> Succinate. Reaction R00406. No gene is listed for this step.
Step 11: Succinate <=> Fumarate. Reaction R02164 (EHO51_03910, EHO51_03915, sdhC, sdhD), as in step 8 of reaction sequence 2.
Step 12: Fumarate <=> (S)-Malate. Reaction R01082 (fumC), as in step 9 of reaction sequence 2.
Step 13: (S)-Malate <=> L-Malyl-CoA. Reaction R00406. No gene is listed for this step.
Step 14: L-Malyl-CoA <=> Acetyl-CoA + Glyoxylate. Reaction R00473 (EHO51_12185, EHO51_15075), as in step 9 of reaction sequence 1.
Step 15: From the product of step 6: Propanoyl-CoA <=> L-erythro-3-Methylmalyl-CoA. Reaction R00934 (EHO51_12185, EHO51_15075), as in step 9 of reaction sequence 11.
Step 16: L-erythro-3-Methylmalyl-CoA <=> 2-Methylfumaryl-CoA. Reaction R05076 (EHO51_06320), as in step 8 of reaction sequence 11.
Step 17: 2-Methylfumaryl-CoA => 3-Methylfumaryl-CoA. Reaction R09283. No gene is listed for this step.
Step 18: 3-Methylfumaryl-CoA => (3S)-Citramalyl-CoA. Reaction R09282. No gene is listed for this step.
Step 19: (3S)-Citramalyl-CoA <=> Acetyl-CoA + Pyruvate (R00237, EC 4.1.3.25). Catalysed by malyl-CoA/(S)-citramalyl-CoA lyase: EHO51_12185, EHO51_15075.

Reaction sequence 14 (genes listed for only part of it)
Step 1: alpha-D-Glucose => alpha-D-Glucose 6-phosphate. Reaction R01786 or R02189 or R09085. No gene is listed for this step.
Step 2: alpha-D-Glucose 6-phosphate <=> D-Fructose 6-phosphate (R13199, EC 5.3.1.9). Catalysed by glucose-6-phosphate isomerase: EHO51_05525.
Step 3: D-Fructose 6-phosphate => D-Fructose 1,6-bisphosphate. ATP + D-Fructose 6-phosphate <=> ADP + D-Fructose 1,6-bisphosphate (R00756, EC 2.7.1.11). Catalysed by 6-phosphofructokinase 2: EHO51_19285; ATP-dependent phosphofructokinase / diphosphate-dependent phosphofructokinase: EHO51_09850.
Step 4: D-Fructose 1,6-bisphosphate <=> Glycerone phosphate + D-Glyceraldehyde 3-phosphate. Reaction R01068 (EHO51_00055, EHO51_18675), as in step 5 of reaction sequence 12.
Step 5: Glycerone phosphate <=> D-Glyceraldehyde 3-phosphate. Reaction R01015 (EHO51_08705), as in step 1 of reaction sequence 3.
Step 6: D-Glyceraldehyde 3-phosphate <=> 3-Phospho-D-glyceroyl phosphate. Reaction R01061 (gap), as in step 2 of reaction sequence 3.
Step 7: 3-Phospho-D-glyceroyl phosphate <=> 3-Phospho-D-glycerate. Reaction R01512 (EHO51_14050), as in step 3 of reaction sequence 3.
Step 8: 3-Phospho-D-glycerate <=> 2-Phospho-D-glycerate. Reaction R01518 (EHO51_06510, EHO51_15090), as in step 4 of reaction sequence 3.
Step 9: 2-Phospho-D-glycerate <=> Phosphoenolpyruvate. Reaction R00658 (EHO51_02625, EHO51_18360), as in step 5 of reaction sequence 1.
Step 10: Phosphoenolpyruvate => Pyruvate. Reaction R00200 (pyk), as in step 6 of reaction sequence 3.

Further reactions
- Crotonoyl-CoA <=> (S)-3-Hydroxybutanoyl-CoA. (S)-3-Hydroxybutanoyl-CoA <=> Crotonoyl-CoA + H2O (R03026, EC 4.2.1.17). Catalysed by 3-hydroxyacyl-CoA dehydrogenase / enoyl-CoA hydratase / 3-hydroxybutyryl-CoA epimerase: EHO51_10640.
- (S)-3-Hydroxybutanoyl-CoA <=> Acetoacetyl-CoA. (S)-3-Hydroxybutanoyl-CoA + NAD+ <=> Acetoacetyl-CoA + NADH + H+ (R01975, EC 1.1.1.35). Catalysed by 3-hydroxyacyl-CoA dehydrogenase / enoyl-CoA hydratase / 3-hydroxybutyryl-CoA epimerase: EHO51_10640.
- Pyruvate => Phosphoenolpyruvate. ATP + Pyruvate + H2O <=> AMP + Phosphoenolpyruvate + Orthophosphate (R00199, EC 2.7.9.2). Catalysed by pyruvate, water dikinase: EHO51_11090, EHO51_18810.
- Hydrogen peroxide => Oxygen. 2 Hydrogen peroxide <=> Oxygen + 2 H2O (R00009, EC 1.11.1.6). Catalysed by catalase: EHO51_11940.
- Glyoxylate + L-Glutamate => 2-Oxoglutarate + Glycine. Glycine + 2-Oxoglutarate <=> Glyoxylate + L-Glutamate (R00372, EC 2.6.1.44). Catalysed by alanine-glyoxylate transaminase / serine-glyoxylate transaminase / serine-pyruvate transaminase: EHO51_12220.
- Glyoxylate => Glycine. L-Alanine + Glyoxylate <=> Pyruvate + Glycine (R00369, EC 2.6.1.44). Catalysed by alanine-glyoxylate transaminase / serine-glyoxylate transaminase / serine-pyruvate transaminase: EHO51_12220.
- CO2 <=> Formylmethanofuran. Formylmethanofuran + 2 Oxidized ferredoxin + H2O <=> Methanofuran + 2 Reduced ferredoxin + CO2 + 2 H+ (R03015, EC 1.2.7.12). Catalysed by formylmethanofuran dehydrogenase subunit A: EHO51_08985, EHO51_19090, EHO51_19140; formylmethanofuran dehydrogenase subunit B: EHO51_08990; formylmethanofuran dehydrogenase subunit C: EHO51_08975.
- Formylmethanofuran => 5-Formyl-5,6,7,8-tetrahydromethanopterin. Formylmethanofuran + 5,6,7,8-Tetrahydromethanopterin <=> Methanofuran + 5-Formyl-5,6,7,8-tetrahydromethanopterin (R03390, EC 2.3.1.101). Catalysed by formylmethanofuran--tetrahydromethanopterin N-formyltransferase: fhcD (EHO51_08980).
- 5-Formyl-5,6,7,8-tetrahydromethanopterin <=> 5,10-Methenyltetrahydromethanopterin. 5,10-Methenyltetrahydromethanopterin + H2O <=> 5-Formyl-5,6,7,8-tetrahydromethanopterin + H+ (R03464, EC 3.5.4.27). Catalysed by methenyltetrahydromethanopterin cyclohydrolase: EHO51_13055.
- Acetate => Acetyl-CoA. ATP + Acetate + CoA <=> AMP + Diphosphate + Acetyl-CoA (R00235, EC 6.2.1.1). Catalysed by acetyl-CoA synthetase: acs (EHO51_14450), acsA (EHO51_19065).
- Formate + Tetrahydrofolate => 10-Formyltetrahydrofolate. Tetrahydrofolate + Formate + ATP <=> ADP + Orthophosphate + 10-Formyltetrahydrofolate (R00943, EC 6.3.4.3). Catalysed by formate--tetrahydrofolate ligase: EHO51_12225.
- 10-Formyltetrahydrofolate => 5,10-Methenyltetrahydrofolate. 5,10-Methenyltetrahydrofolate + H2O <=> 10-Formyltetrahydrofolate + H+ (R01655, EC 3.5.4.9). Catalysed by methenyltetrahydrofolate cyclohydrolase: EHO51_12205.
- 5,10-Methylenetetrahydrofolate => 5-Methyltetrahydrofolate. 5-Methyltetrahydrofolate + NAD+ <=> 5,10-Methylenetetrahydrofolate + NADH + H+ (R07168, EC 1.5.1.54). Catalysed by methylenetetrahydrofolate reductase (NADH): metF (EHO51_14135).
- 3-Oxopropanoate => Acetyl-CoA. 3-Oxopropanoate + CoA + NAD+ <=> Acetyl-CoA + CO2 + NADH + H+ (R00705, EC 1.2.1.18, 1.2.1.27). Catalysed by malonate-semialdehyde dehydrogenase (acetylating) / methylmalonate-semialdehyde dehydrogenase: EHO51_11120.
- 3-Oxopropanoate => Acetyl-CoA. 3-Oxopropanoate + CoA + NADP+ <=> Acetyl-CoA + CO2 + NADPH + H+ (R00706, EC 1.2.1.18). Catalysed by malonate-semialdehyde dehydrogenase (acetylating) / methylmalonate-semialdehyde dehydrogenase: EHO51_11120.
- Oxaloacetate => Phosphoenolpyruvate. ATP + Oxaloacetate <=> ADP + Phosphoenolpyruvate + CO2 (R00341, EC 4.1.1.49). Catalysed by phosphoenolpyruvate carboxykinase (ATP): EHO51_11210.
- D-Ribose 5-phosphate <=> 5-Phospho-alpha-D-ribose 1-diphosphate. ATP + D-Ribose 5-phosphate <=> AMP + 5-Phospho-alpha-D-ribose 1-diphosphate (R01049, EC 2.7.6.1). Catalysed by ribose-phosphate pyrophosphokinase: EHO51_05210.
- 2-Oxoglutarate <=> L-Glutamate. L-Glutamate + NADP+ + H2O <=> 2-Oxoglutarate + Ammonia + NADPH + H+ (R00248, EC 1.4.1.3). Catalysed by glutamate dehydrogenase (NAD(P)+): EHO51_11165.
- (Z)-But-2-ene-1,2,3-tricarboxylate <=> (2S,3R)-3-Hydroxybutane-1,2,3-tricarboxylate. (2S,3R)-3-Hydroxybutane-1,2,3-tricarboxylate <=> (Z)-But-2-ene-1,2,3-tricarboxylate + H2O (R04425, EC 4.2.1.99). Catalysed by aconitate hydratase A / 2-methylisocitrate dehydratase: acnA.
- Pyruvate => Acetyl-CoA. Pyruvate + CoA + NAD+ <=> Acetyl-CoA + CO2 + NADH + H+ (R00209, EC 1.2.1.104). Catalysed by pyruvate dehydrogenase E1 component subunit alpha: pdhA (EHO51_06445), pdhA (EHO51_19060); pyruvate dehydrogenase E1 component subunit beta: EHO51_06450, EHO51_19055; dihydrolipoyl dehydrogenase: EHO51_02715, lpdA; pyruvate dehydrogenase E2 component (dihydrolipoyllysine-residue acetyltransferase): EHO51_06465, EHO51_19050.
- (S)-3-Hydroxybutanoyl-CoA <=> Acetoacetyl-CoA. (S)-3-Hydroxybutanoyl-CoA + NADP+ <=> Acetoacetyl-CoA + NADPH + H+ (R01976, EC 1.1.1.157). Catalysed by 3-hydroxybutyryl-CoA dehydrogenase: EHO51_14720.
- 2-Oxoglutarate => Succinyl-CoA. 2-Oxoglutarate + CoA + NAD+ <=> Succinyl-CoA + CO2 + NADH + H+ (R08549, EC 1.2.1.105). Catalysed by 2-oxoglutarate dehydrogenase E1 component: EHO51_15290; dihydrolipoyl dehydrogenase: EHO51_02715, lpdA; 2-oxoglutarate dehydrogenase E2 component (dihydrolipoamide succinyltransferase): odhB.
- alpha-D-Glucose 6-phosphate <=> beta-D-Fructose 6-phosphate (R02740, EC 5.3.1.9). Catalysed by glucose-6-phosphate isomerase: EHO51_05525.
- Formylmethanofuran => Formate. Formylmethanofuran + H2O <=> Formate + Methanofuran (R08060, EC 1.2.7.12). Catalysed by formylmethanofuran dehydrogenase subunit A: EHO51_08985, EHO51_19090, EHO51_19140; formylmethanofuran dehydrogenase subunit B: EHO51_08990; formylmethanofuran dehydrogenase subunit C: EHO51_08975.
- Formate => CO2. Formate + NAD+ <=> H+ + CO2 + NADH (R00519, EC 1.17.1.9). Catalysed by formate dehydrogenase: EHO51_20280; formate dehydrogenase major subunit: EHO51_01455, EHO51_03565; formate dehydrogenase iron-sulfur subunit: EHO51_01450; formate dehydrogenase subunit delta: EHO51_01465, EHO51_03570, EHO51_19110; formate dehydrogenase subunit gamma: EHO51_01445.
- 5,10-Methylenetetrahydromethanopterin => 5,10-Methenyltetrahydromethanopterin. 5,10-Methylenetetrahydromethanopterin + NADP+ <=> 5,10-Methenyltetrahydromethanopterin + NADPH (R08059, EC 1.5.1.-). Catalysed by methylene-tetrahydromethanopterin dehydrogenase: EHO51_11445.
- Formaldehyde => 5,10-Methylenetetrahydromethanopterin. 5,6,7,8-Tetrahydromethanopterin + Formaldehyde <=> 5,10-Methylenetetrahydromethanopterin + H2O (R08058, EC 4.2.1.147). Catalysed by 5,6,7,8-tetrahydromethanopterin hydro-lyase: fae (EHO51_09550), fae (EHO51_11440), fae (EHO51_13070), fae (EHO51_13075).

This pathway is Carbon metabolism - Methylocystis rosea.
KEGG pathway mros01200
Class: Pathway map

Modules complete in this genome
- Serine biosynthesis, glycerate-3P => serine (M00020)
- Cysteine biosynthesis, serine => cysteine (M00021)
- Formaldehyde assimilation, serine pathway (M00346)
- Citrate cycle, first carbon oxidation, oxaloacetate => 2-oxoglutarate (M00010)
- Citrate cycle, second carbon oxidation, 2-oxoglutarate => oxaloacetate (M00011)
- Glycolysis, core module involving three-carbon compounds (M00002)
- PRPP biosynthesis, ribose-5P => PRPP (M00005)
- Citrate cycle (TCA cycle, Krebs cycle) (M00009)
- Propanoyl-CoA metabolism, propanoyl-CoA => succinyl-CoA (M00741)
- Glycine cleavage system (M00621)
- Phosphate acetyltransferase-acetate kinase pathway, acetyl-CoA => acetate (M00579)
- Methane oxidation, methanotroph, methane => formaldehyde (M00174)
- CAM (Crassulacean acid metabolism), dark (M00168)
- Pyruvate oxidation, pyruvate => acetyl-CoA (M00307)
- CAM (Crassulacean acid metabolism), light (M00169)
